SRR9220002.asm1 (Gibbons-Lab/2021_microbiome_course_data): Glutamate metabolism
Organism: an organism or community that the file does not name
7 reactions and 13 genes.
The model file names no subsystems; reactions are grouped by the subsystem or pathway that their identifiers have in BiGG, VMH, KEGG or MetaCyc, so a group may be only a fragment of its pathway.

1. UDP N acetylglucosamine diphosphorylase (UDPACGLP), EC 2.7.7.23
   N-Acetyl-D-glucosamine 1-phosphate + H+ + UTP ⇌ Diphosphate + UDP-N-acetyl-D-galactosamine  (cytosol)
   Genes: k141_28_365
   MetaNetX MNXR105047

2. Glutamine synthetase (GLNS), EC 6.3.1.2
   ATP + L-Glutamate + Ammonium → ADP + L-Glutamine + H+ + Phosphate  (cytosol)
   Genes: k141_20_196 or k141_20_21
   Rhea 16169, 16170; KEGG R00253; MetaNetX MNXR100024

3. Glutaminase (GLUN), EC 1.4.1.13, 1.4.7.1, 3.5.1.2, 3.5.1.38, 4.3.3.6, 6.3.4.2, 6.3.5.2, 6.3.5.4, 6.3.5.5
   L-Glutamine + H2O → L-Glutamate + Ammonium  (cytosol)
   Genes: k141_28_255 or k141_28_328 or k141_28_77 or k141_28_78 or (k141_16_1 and k141_16_2)
   Rhea 15889, 15890; KEGG R00256; MetaNetX MNXR100030

4. Glutamate dehydrogenase  NAD (GLUDxi), EC 1.4.1.2, 1.4.1.3, 1.4.1.4
   L-Glutamate + H2O + Nicotinamide adenine dinucleotide ⇌ 2-Oxoglutarate + H+ + Nicotinamide adenine dinucleotide - reduced + Ammonium  (cytosol)
   Genes: k141_21_40
   Rhea 15133, 15134; KEGG R00243; MetaNetX MNXR100085

5. Glutamate dehydrogenase (NADP) (GLUDy), EC 1.4.1.13, 1.4.1.3, 1.4.1.4
   L-Glutamate + H2O + Nicotinamide adenine dinucleotide phosphate ⇌ 2-Oxoglutarate + H+ + Nicotinamide adenine dinucleotide phosphate - reduced + Ammonium  (cytosol)
   Genes: k141_21_40 or (k141_21_79 and k141_28_327)
   Rhea 11612, 11613; KEGG R00248; MetaNetX MNXR100086

6. Glutamate synthase  NADH2 (GLUSx), EC 1.4.1.14
   2-Oxoglutarate + L-Glutamine + H+ + Nicotinamide adenine dinucleotide - reduced → 2 L-Glutamate + Nicotinamide adenine dinucleotide  (cytosol)
   Genes: k141_19_32 or k141_28_327 or k141_28_328 or (k141_28_327 and k141_28_328)
   Rhea 13753, 13754; KEGG R00093; MetaNetX MNXR100289

7. Glutamate synthase (NADPH) (GLUSy), EC 1.4.1.13
   2-Oxoglutarate + L-Glutamine + H+ + Nicotinamide adenine dinucleotide phosphate - reduced → 2 L-Glutamate + Nicotinamide adenine dinucleotide phosphate  (cytosol)
   Genes: k141_19_32 or k141_28_327 or k141_28_328 or (k141_21_79 and k141_28_327) or (k141_28_327 and k141_28_328)
   Rhea 15501, 15502; KEGG R00114; MetaNetX MNXR100291